Pentose and glucuronate interconversions in Mycoplasmoides pneumoniae M129-B7
Subsystem of 1238993.3 (emmamglass/Bacterial_Pathogens_GENRE_Database), a genome-scale metabolic model of Mycoplasmoides pneumoniae M129-B7. It holds 4 reactions and 4 genes.
The model file names no subsystems; reactions are grouped by the subsystem or pathway that their identifiers have in BiGG, VMH, KEGG or MetaCyc, so a group may be only a fragment of its pathway.
Gene identifiers with a prefix, such as mpm:MPNA4930, appear to be sequence matches in KEGG and can belong to other species.

1. 3-dehydro-L-gulonate-6-phosphate carboxy-lyase, EC 4.1.1.85
   3-keto-L-gulonate-6-phosphate + H+ => L-Xylulose 5-phosphate + CO2  (cytosol)
   Genes: mpm:MPNA4930

2. Ribulose Phosphate 3 Epimerase, EC 5.-.-.-, 5.1.3.1, 5.1.3.22
   L-ribulose-5-phosphate <=> L-Xylulose 5-phosphate  (cytosol)
   Genes: mpj:MPNE_0572

3. GALU, EC 2.7.7.9
   Glucose-1-phosphate + UTP <=> UDP-glucose + PPi  (cytosol)
   Genes: mpn:MPN667

4. L-ribulose-5-phosphate 4-epimerase, EC 5.1.3.4
   L-ribulose-5-phosphate <=> D-Xylulose5-phosphate  (cytosol)
   Genes: mpn:MPN498